One subsystem of iSS1393 (opencobra/cobratoolbox), a genome-scale metabolic model of Mus musculus: 44 reactions and 10 genes.

reaction | equation | compartment | EC | gene rule | PMID
chondroitin sulfate A proteoglycan protease, lysosome (endosome) | H2O + chondroitin sulfate A (GalNAc4S-GlcA) proteoglycan → protein-linked serine residue (glycosaminoglycan attachment site) + chondroitin sulfate A (GalNAc4S-GlcA), free chain | lysosome | - | - | -
beta-N-acetylhexosaminidase A, lysosomal | 2 H2O + chondroitin sulfate A (GalNAc4S-GlcA), free chain → H+ + N-Acetyl-D-galactosamine + Sulfate + chondroitin sulfate A (GalNAc4S-GlcA), degradation product 2 | lysosome | - | Hexa or (Hexb and Hexa) | -
beta-glucuronidase, lysosomal | H2O + chondroitin sulfate A (GalNAc4S-GlcA), degradation product 2 → D-Glucuronate + chondroitin sulfate A (GalNAc4S-GlcA), degradation product 3 | lysosome | - | Gusb | -
N-acetylgalactosamine-4-sulfatase, lysosomal | H2O + chondroitin sulfate A (GalNAc4S-GlcA), degradation product 3 ⇌ H+ + Sulfate + chondroitin sulfate A (GalNAc4S-GlcA), degradation product 4 | lysosome | - | Arsb or Arsb | -
beta-N-acetylhexosaminidase, lysosomal | H2O + chondroitin sulfate A (GalNAc4S-GlcA), degradation product 4 → N-Acetyl-D-galactosamine + chondroitin sulfate A (GalNAc4S-GlcA), degradation product 5 | lysosome | - | Hexa or Hexb or (Hexb and Hexa) | -
degradation of proteoglycan linkage region, lysosomal | 4 H2O + chondroitin sulfate A (GalNAc4S-GlcA), degradation product 5 → H+ + Sulfate + 2 D-Galactose + D-Glucuronate + D-Xylose | lysosome | - | - | -
N-acetylgalactosamine-4-sulfatase, lysosomal | H2O + chondroitin sulfate A (GalNAc4S-GlcA), free chain ⇌ H+ + Sulfate + chondroitin sulfate A (GalNAc4S-GlcA), degradation product 1 | lysosome | - | Arsb or Arsb | -
beta-N-acetylhexosaminidase, lysosomal | H2O + chondroitin sulfate A (GalNAc4S-GlcA), degradation product 1 → N-Acetyl-D-galactosamine + chondroitin sulfate A (GalNAc4S-GlcA), degradation product 2 | lysosome | - | Hexa or Hexb or (Hexb and Hexa) | -
N-acetylgalactosamine-4-sulfatase, lysosomal | H2O + chondroitin sulfate B / dermatan sulfate (IdoA2S-GalNAc4S), free chain ⇌ H+ + Sulfate + chondroitin sulfate B / dermatan sulfate (IdoA2S-GalNAc4S), degradation product 1 | lysosome | - | Arsb or Arsb | -
beta-N-acetylhexosaminidase, lysosomal | H2O + chondroitin sulfate B / dermatan sulfate (IdoA2S-GalNAc4S), degradation product 1 → N-Acetyl-D-galactosamine + chondroitin sulfate B / dermatan sulfate (IdoA2S-GalNAc4S), degradation product 2 | lysosome | - | Hexa or Hexb or (Hexb and Hexa) | -
iduronate-2-sulfatase, lysosomal | H2O + chondroitin sulfate B / dermatan sulfate (IdoA2S-GalNAc4S), degradation product 2 → H+ + Sulfate + chondroitin sulfate B / dermatan sulfate (IdoA2S-GalNAc4S), degradation product 3 | lysosome | - | Ids or Ids | -
alpha-L-iduronidase, lysosomal | H2O + chondroitin sulfate B / dermatan sulfate (IdoA2S-GalNAc4S), degradation product 3 → chondroitin sulfate A (GalNAc4S-GlcA), degradation product 3 + L-Iduronate | lysosome | - | Idua | -
N-acetylgalactosamine-4-sulfatase, lysosomal | H2O + chondroitin sulfate E (GalNAc4,6diS-GlcA), free chain ⇌ H+ + Sulfate + chondroitin sulfate E (GalNAc4,6diS-GlcA), degradation product 1 | lysosome | - | Arsb or Arsb | -
N-acetylgalactosamine-6-sulfatase, lysosomal | H2O + chondroitin sulfate E (GalNAc4,6diS-GlcA), degradation product 1 ⇌ H+ + Sulfate + chondroitin sulfate E (GalNAc4,6diS-GlcA), degradation product 2 | lysosome | - | Galns or Ctsa or Glb1 or Neu1 | -
beta-N-acetylhexosaminidase, lysosomal | H2O + chondroitin sulfate E (GalNAc4,6diS-GlcA), degradation product 2 → N-Acetyl-D-galactosamine + chondroitin sulfate E (GalNAc4,6diS-GlcA), degradation product 3 | lysosome | - | Hexa or Hexb or (Hexb and Hexa) | -
beta-glucuronidase, lysosomal | H2O + chondroitin sulfate E (GalNAc4,6diS-GlcA), degradation product 3 → D-Glucuronate + chondroitin sulfate E (GalNAc4,6diS-GlcA), degradation product 4 | lysosome | - | Gusb | -
beta-N-acetylhexosaminidase A, lysosomal | 3 H2O + chondroitin sulfate E (GalNAc4,6diS-GlcA), degradation product 4 → 2 H+ + N-Acetyl-D-galactosamine + 2 Sulfate + chondroitin sulfate E (GalNAc4,6diS-GlcA), degradation product 7 | lysosome | - | Hexa or (Hexb and Hexa) | -
degradation of proteoglycan linkage region, lysosomal | 5 H2O + chondroitin sulfate E (GalNAc4,6diS-GlcA), degradation product 7 → 2 H+ + 2 Sulfate + 2 D-Galactose + D-Glucuronate + D-Xylose | lysosome | - | - | -
N-acetylgalactosamine-4-sulfatase, lysosomal | H2O + chondroitin sulfate E (GalNAc4,6diS-GlcA), degradation product 4 ⇌ H+ + Sulfate + chondroitin sulfate E (GalNAc4,6diS-GlcA), degradation product 5 | lysosome | - | Arsb or Arsb | -
N-acetylgalactosamine-6-sulfatase, lysosomal | H2O + chondroitin sulfate E (GalNAc4,6diS-GlcA), degradation product 5 ⇌ H+ + Sulfate + chondroitin sulfate E (GalNAc4,6diS-GlcA), degradation product 6 | lysosome | - | Galns or Ctsa or Glb1 or Neu1 | -
beta-N-acetylhexosaminidase, lysosomal | H2O + chondroitin sulfate E (GalNAc4,6diS-GlcA), degradation product 6 → N-Acetyl-D-galactosamine + chondroitin sulfate E (GalNAc4,6diS-GlcA), degradation product 7 | lysosome | - | Hexa or Hexb or (Hexb and Hexa) | -
N-acetylgalactosamine-6-sulfatase, lysosomal | H2O + chondroitin sulfate C (GalNAc6S-GlcA), free chain ⇌ H+ + Sulfate + chondroitin sulfate C (GalNAc6S-GlcA), degradation product 1 | lysosome | - | Galns or Ctsa or Glb1 or Neu1 | -
beta-N-acetylhexosaminidase, lysosomal | H2O + chondroitin sulfate C (GalNAc6S-GlcA), degradation product 1 → N-Acetyl-D-galactosamine + chondroitin sulfate C (GalNAc6S-GlcA), degradation product 2 | lysosome | - | Hexa or Hexb or (Hexb and Hexa) | -
beta-glucuronidase, lysosomal | H2O + chondroitin sulfate C (GalNAc6S-GlcA), degradation product 2 → D-Glucuronate + chondroitin sulfate C (GalNAc6S-GlcA), degradation product 3 | lysosome | - | Gusb | -
beta-N-acetylhexosaminidase A, lysosomal | 2 H2O + chondroitin sulfate C (GalNAc6S-GlcA), degradation product 3 → H+ + N-Acetyl-D-galactosamine + Sulfate + chondroitin sulfate C (GalNAc6S-GlcA), degradation product 5 | lysosome | - | Hexa or (Hexb and Hexa) | -
degradation of proteoglycan linkage region, lysosomal | 4 H2O + chondroitin sulfate C (GalNAc6S-GlcA), degradation product 5 → H+ + Sulfate + 2 D-Galactose + D-Glucuronate + D-Xylose | lysosome | - | - | -
N-acetylgalactosamine-6-sulfatase, lysosomal | H2O + chondroitin sulfate C (GalNAc6S-GlcA), degradation product 3 ⇌ H+ + Sulfate + chondroitin sulfate C (GalNAc6S-GlcA), degradation product 4 | lysosome | - | Galns or Ctsa or Glb1 or Neu1 | -
beta-N-acetylhexosaminidase, lysosomal | H2O + chondroitin sulfate C (GalNAc6S-GlcA), degradation product 4 → N-Acetyl-D-galactosamine + chondroitin sulfate C (GalNAc6S-GlcA), degradation product 5 | lysosome | - | Hexa or Hexb or (Hexb and Hexa) | -
N-acetylgalactosamine-6-sulfatase, lysosomal | H2O + chondroitin sulfate D (GlcNAc6S-GlcA2S), free chain ⇌ H+ + Sulfate + chondroitin sulfate D (GlcNAc6S-GlcA2S), degradation product 1 | lysosome | - | Galns or Ctsa or Glb1 or Neu1 | -
beta-N-acetylhexosaminidase, lysosomal | H2O + chondroitin sulfate D (GlcNAc6S-GlcA2S), degradation product 1 → N-Acetyl-D-galactosamine + chondroitin sulfate D (GlcNAc6S-GlcA2S), degradation product 2 | lysosome | - | Hexa or Hexb or (Hexb and Hexa) | -
glucuronate-2-sulfatase, lysosomal | H2O + chondroitin sulfate D (GlcNAc6S-GlcA2S), degradation product 2 → H+ + Sulfate + chondroitin sulfate D (GlcNAc6S-GlcA2S), degradation product 3 | lysosome | - | - | -
beta-glucuronidase, lysosomal | H2O + chondroitin sulfate D (GlcNAc6S-GlcA2S), degradation product 3 → D-Glucuronate + chondroitin sulfate D (GlcNAc6S-GlcA2S), degradation product 4 | lysosome | - | Gusb | -
beta-N-acetylhexosaminidase A, lysosomal | 2 H2O + chondroitin sulfate D (GlcNAc6S-GlcA2S), degradation product 4 → H+ + N-Acetyl-D-galactosamine + Sulfate + chondroitin sulfate D (GlcNAc6S-GlcA2S), degradation product 6 | lysosome | - | Hexa or (Hexb and Hexa) | -
glucuronate-2-sulfatase, lysosomal | H2O + chondroitin sulfate D (GlcNAc6S-GlcA2S), degradation product 6 → H+ + Sulfate + chondroitin sulfate C (GalNAc6S-GlcA), degradation product 5 | lysosome | - | - | -
N-acetylgalactosamine-6-sulfatase, lysosomal | H2O + chondroitin sulfate D (GlcNAc6S-GlcA2S), degradation product 4 ⇌ H+ + Sulfate + chondroitin sulfate D (GlcNAc6S-GlcA2S), degradation product 5 | lysosome | - | Galns or Ctsa or Glb1 or Neu1 | -
beta-N-acetylhexosaminidase, lysosomal | H2O + chondroitin sulfate D (GlcNAc6S-GlcA2S), degradation product 5 → N-Acetyl-D-galactosamine + chondroitin sulfate D (GlcNAc6S-GlcA2S), degradation product 6 | lysosome | - | Hexa or Hexb or (Hexb and Hexa) | -
chondroitin sulfate B proteoglycan protease, lysosome (endosome) | H2O + chondroitin sulfate B / dermatan sulfate (IdoA2S-GalNAc4S) proteoglycan → protein-linked serine residue (glycosaminoglycan attachment site) + chondroitin sulfate B / dermatan sulfate (IdoA2S-GalNAc4S), free chain | lysosome | - | - | -
beta-N-acetylhexosaminidase A, lysosomal | 2 H2O + chondroitin sulfate B / dermatan sulfate (IdoA2S-GalNAc4S), free chain → H+ + N-Acetyl-D-galactosamine + Sulfate + chondroitin sulfate B / dermatan sulfate (IdoA2S-GalNAc4S), degradation product 2 | lysosome | - | Hexa or (Hexb and Hexa) | -
chondroitin sulfate C proteoglycan protease, lysosome (endosome) | H2O + chondroitin sulfate C (GalNAc6S-GlcA) proteoglycan → protein-linked serine residue (glycosaminoglycan attachment site) + chondroitin sulfate C (GalNAc6S-GlcA), free chain | lysosome | - | - | -
beta-N-acetylhexosaminidase A, lysosomal | 2 H2O + chondroitin sulfate C (GalNAc6S-GlcA), free chain → H+ + N-Acetyl-D-galactosamine + Sulfate + chondroitin sulfate C (GalNAc6S-GlcA), degradation product 2 | lysosome | - | Hexa or (Hexb and Hexa) | -
chondroitin sulfate D proteoglycan protease, lysosome (endosome) | H2O + chondroitin sulfate D (GlcNAc6S-GlcA2S) proteoglycan → protein-linked serine residue (glycosaminoglycan attachment site) + chondroitin sulfate D (GlcNAc6S-GlcA2S), free chain | lysosome | - | - | -
beta-N-acetylhexosaminidase A, lysosomal | 2 H2O + chondroitin sulfate D (GlcNAc6S-GlcA2S), free chain → H+ + N-Acetyl-D-galactosamine + Sulfate + chondroitin sulfate D (GlcNAc6S-GlcA2S), degradation product 2 | lysosome | - | Hexa or (Hexb and Hexa) | -
chondroitin sulfate E proteoglycan protease, lysosome (endosome) | H2O + chondroitin sulfate E (GalNAc4,6diS-GlcA) proteoglycan → protein-linked serine residue (glycosaminoglycan attachment site) + chondroitin sulfate E (GalNAc4,6diS-GlcA), free chain | lysosome | - | - | -
beta-N-acetylhexosaminidase A, lysosomal | 3 H2O + chondroitin sulfate E (GalNAc4,6diS-GlcA), free chain → 2 H+ + N-Acetyl-D-galactosamine + 2 Sulfate + chondroitin sulfate E (GalNAc4,6diS-GlcA), degradation product 3 | lysosome | - | Hexa or (Hexb and Hexa) | -

Subsystem: Chondroitin sulfate degradation